AGORA2 Escherichia coli KTE115: Fatty acid biosynthesis
Organism: Escherichia coli KTE115
3 reactions and 2 genes.

1. 3-Hydroxy-OPC4-CoA :NAD+ Oxidoreductase (HOPC4OR)
   3-Hydroxy-OPC4-CoA + Nicotinamide adenine dinucleotide <=> 3-Oxo-OPC4-CoA + proton + Nicotinamide adenine dinucleotide - reduced  (cytosol)
   Genes: A1Y1_RS03825 or A1Y1_RS11390

2. 3-Hydroxy-OPC6-CoA:NAD+ Oxidoreductase (HOPC6OR)
   3-Hydroxy-OPC6-CoA + Nicotinamide adenine dinucleotide <=> 3-Oxo-OPC6-CoA + proton + Nicotinamide adenine dinucleotide - reduced  (cytosol)
   Genes: A1Y1_RS03825 or A1Y1_RS11390

3. 3-Hydroxy-OPC8-CoA:NAD+ Oxidoreductase (HOPC8OR)
   3-Hydroxy-OPC8-CoA + Nicotinamide adenine dinucleotide <=> 3-Oxo-OPC8-CoA + proton + Nicotinamide adenine dinucleotide - reduced  (cytosol)
   Genes: A1Y1_RS03825 or A1Y1_RS11390